Alanine, aspartate and glutamate metabolism in an organism or community that the file does not name
Subsystem of 548480.3.PATRIC.KEGGprot.bhi (csbl/cdifficile_diet_interactions), a genome-scale metabolic model of an organism or community that the file does not name. It holds 11 reactions and 18 genes.
The model file names no subsystems; reactions are grouped by the subsystem or pathway that their identifiers have in BiGG, VMH, KEGG or MetaCyc, so a group may be only a fragment of its pathway.
Identifiers like oan:Oant_0630 are KEGG genes, often of other species, which seem to stand in for this genome's matching genes.

1. ASNN, EC 3.5.1.1, 3.5.1.38
   L-Asparagine + H2O -> L-Aspartate + NH3  (cytosol)
   Genes: oan:Oant_0630

2. ARGSS, EC 6.3.4.5
   Citrulline + ATP + L-Aspartate -> L-Argininosuccinate + PPi + AMP + 2 H+  (cytosol)
   Genes: bll:BLJ_0642

3. 2-(Nomega-L-arginino)succinate arginine-lyase (fumarate-forming), EC 4.3.2.1
   L-Argininosuccinate <-> L-Arginine + Fumarate  (cytosol)
   Genes: bll:BLJ_0643

4. L-Aspartate ammonia-lyase, EC 3.5.1.38, 4.3.1.1
   L-Aspartate <-> NH3 + Fumarate  (cytosol)
   Genes: blm:BLLJ_0275 or nev:NTE_00759

5. L-ASPARTATE-OXIDASE-RXN, EC 1.4.3.16, 1.4.3.2
   H2O + O2 + L-Aspartate -> NH3 + H2O2 + Oxaloacetate  (cytosol)
   Genes: blf:BLIF_1265

6. GOGAT, EC 1.4.1.13
   NADP + 2 L-Glutamate <-> NADPH + 2-Oxoglutarate + L-Glutamine + H+  (cytosol)
   Genes: blb:BBMN68_572 or blm:BLLJ_0785 or pfm:Pyrfu_0077

7. Glutamate Dehydrogenase 2, EC 1.4.1.3, 1.4.1.4
   H2O + NADP + L-Glutamate <-> NADPH + NH3 + 2-Oxoglutarate + H+  (cytosol)
   Genes: blb:BBMN68_572 or blm:BLLJ_0785 or pfm:Pyrfu_0077 or blo:BL0630

8. ALT, EC 2.6.1.2
   2-Oxoglutarate + L-Alanine <-> Pyruvate + L-Glutamate  (cytosol)
   Genes: bsca:BBSC_1058 or blo:BL0712

9. Glutamate-Ammonia Ligase, EC 6.3.1.2
   ATP + NH3 + L-Glutamate -> ADP + Phosphate + L-Glutamine + H+  (cytosol)
   Genes: blf:BLIF_0558 or blo:BL1302

10. GLUN, EC 3.5.1.2, 3.5.1.38, 6.3.5.4
   H2O + L-Glutamine -> NH3 + L-Glutamate  (cytosol)
   Genes: blb:BBMN68_113 or haxi:HAALTHF_04080n or blg:BIL_00890

11. Glucosamine--Fructose-6-Phosphate Aminotransferase (Isomerizing), EC 2.6.1.16
   L-Glutamine + D-fructose-6-phosphate <-> L-Glutamate + D-Glucosamine phosphate  (cytosol)
   Genes: blo:BL1175

Genes: oan:Oant_0630, bll:BLJ_0642, blm:BLLJ_0275, nev:NTE_00759, blb:BBMN68_572, blm:BLLJ_0785, pfm:Pyrfu_0077, blo:BL0630, blf:BLIF_0558, blo:BL1302, blb:BBMN68_113, haxi:HAALTHF_04080n, blg:BIL_00890, bll:BLJ_0643, bsca:BBSC_1058, blo:BL0712, blo:BL1175, blf:BLIF_1265